553190.4 (emmamglass/PATHGENN): Pentose phosphate pathway
Organism: Gardnerella vaginalis 409-05
13 reactions and 17 genes.
The model file names no subsystems; reactions are grouped by the subsystem or pathway that their identifiers have in BiGG, VMH, KEGG or MetaCyc, so a group may be only a fragment of its pathway.
The model names genes by KEGG entries, such as gva:HMPREF0424_0298. These are probably homologs, not this organism's own genes.

1. Phosphoglucomutase, EC 5.4.2.2, 5.4.2.7
   Ribose 1-phosphate <=> alpha-D-Ribose 5-phosphate  (cytosol)
   Genes: gva:HMPREF0424_0298 or sll:SLITO_v1c08020

2. Transketolase, EC 2.2.1.1
   D-Xylulose5-phosphate + alpha-D-Ribose 5-phosphate <=> Glyceraldehyde3-phosphate + Sedoheptulose7-phosphate  (cytosol)
   Genes: gva:HMPREF0424_0902

3. Transaldolase, EC 2.2.1.2
   Sedoheptulose7-phosphate + Glyceraldehyde3-phosphate <=> D-fructose-6-phosphate + D-Erythrose4-phosphate  (cytosol)
   Genes: gva:HMPREF0424_0903

4. D-Fructose 6-phosphate:D-glyceraldehyde-3-phosphate glycolaldehyde transferase, EC 2.2.1.1
   D-Xylulose5-phosphate + D-Erythrose4-phosphate <=> Glyceraldehyde3-phosphate + 6-O-phosphonato-beta-D-fructofuranose  (cytosol)
   Genes: gva:HMPREF0424_0902

5. Ribokinase, EC 2.7.1.15
   ATP + D-Ribose <=> ADP + H+ + ribose-5-phosphate  (cytosol)
   Genes: psea:WY02_22125 or phau:PH4a_17015 or mbj:KQ51_01759 or gva:HMPREF0424_1334

6. 5-phosphoribose pyrophosphorylase, EC 2.7.6.1
   ribose-5-phosphate + ATP <=> AMP + H+ + PRPP  (cytosol)
   Genes: gva:HMPREF0424_1015 or gva:HMPREF0424_1175

7. 5-phosphoribose isomerase, EC 5.3.1.6
   ribose-5-phosphate <=> D-Ribulose5-phosphate  (cytosol)
   Genes: gva:HMPREF0424_0296

8. Phosphogluconate Dehydrogenase (Decarboxylating), EC 1.1.1.351, 1.1.1.44
   NADP + 6-Phospho-D-gluconate <=> D-Ribulose5-phosphate + NADPH + CO2  (cytosol)
   Genes: snu:SPNA45_01674 or gva:HMPREF0424_0180

9. Erythrose-4-Phosphate Epimerase, EC 5.1.3.1
   D-Ribulose5-phosphate <=> D-Xylulose5-phosphate  (cytosol)
   Genes: gva:HMPREF0424_0803

10. D-Xylulose 5-Phosphate D-Glyceraldehyde-3-Phosphate-Lyase (Adding Phosphate; Acetyl-Phosphate-Forming), EC 4.1.2.22, 4.1.2.9
   D-Xylulose5-phosphate + Phosphate => H2O + Glyceraldehyde3-phosphate + Acetylphosphate  (cytosol)
   Genes: gva:HMPREF0424_0625

11. Deoxyribokinase, EC 2.7.1.15
   deoxyribose-5-phosphate + ADP + H+ <=> Thyminose + ATP  (cytosol)
   Genes: psea:WY02_22125 or phau:PH4a_17015 or mbj:KQ51_01759 or gva:HMPREF0424_1334

12. 6-phosphoglucose dehydrogenase, EC 1.1.1.49
   NADP + beta-D-Glucose 6-phosphate <=> NADPH + H+ + 6-phospho-D-glucono-1-5-lactone  (cytosol)
   Genes: gva:HMPREF0424_0185

13. 6-Phosphogluconolactonase, EC 3.1.1.31
   6-phospho-D-glucono-1-5-lactone + H2O <=> 6-Phospho-D-gluconate + H+  (cytosol)
   Genes: gva:HMPREF0424_0183